AGORA2 Bacillus cereus VD133: Tetrahydrobiopterin metabolism
Organism: Bacillus cereus VD133
5 reactions and 7 genes.

1. GTP Cyclohydrolase I, EC 3.5.4.16
   GTP + H2O => 7,8-dihydroneopterin 3-triphosphate(4-) + Formate + H+  (cytosol)
   Genes: 1053233.3.994_1.peg

2. 6-Pyruvoyltetrahydropterin Synthase, EC 4.2.3.12
   7,8-dihydroneopterin 3-triphosphate(4-) => 6-pyruvoyl-5,6,7,8-tetrahydropterin + triphosphate(5-)  (cytosol)
   Genes: WP_000368414.1

3. Tetrahydrobiopterin-4A-Carbinolamine Dehydratase
   4a-hydroxytetrahydrobiopterin => 6,7-dihydrobiopterin + H2O  (cytosol)
   Genes: WP_000979538.1 or IIU_RS30585

4. 6, 7-Dihydropteridine Reductase, EC 1.5.1.34
   6,7-dihydrobiopterin + H+ + NADH => NAD+ + 5,6,7,8-tetrahydrobiopterin  (cytosol)
   Genes: IIU_RS28245 or IIU_RS12570 or WP_001987238.1

5. NADPH:6, 7-Dihydropteridine Oxidoreductase Ec:1.5.1.34
   6,7-dihydrobiopterin + H+ + NADPH => NADP+ + 5,6,7,8-tetrahydrobiopterin  (cytosol)
   Genes: WP_001987238.1 or IIU_RS12570 or IIU_RS28245

Genes: IIU_RS28245, IIU_RS12570, WP_001987238.1, 1053233.3.994_1.peg, WP_000368414.1, WP_000979538.1, IIU_RS30585